A KEGG organism pathway
Organism: Enterobacteriaceae bacterium ENNIH2 (Prokaryotes > Bacteria > Enterobacteria > unclassified Enterobacteriaceae)
Derived from the reference map by orthology, which does not show that the pathway is active here.
Only part of this genome's gene assignments is listed here.

[Genes]
* rrf (C2U52_02380): 5S ribosomal RNA [K01985]
* rplK (C2U52_06790): large subunit ribosomal protein L11 [K02867]
* C2U52_10615: 50S ribosomal protein L14 [K02874]
* rplQ (C2U52_10695): large subunit ribosomal protein L17 [K02879]
* rplS (C2U52_15095): large subunit ribosomal protein L19 [K02884]
* rplU (C2U52_11345): large subunit ribosomal protein L21 [K02888]
* rplV (C2U52_10590): large subunit ribosomal protein L22 [K02890]
* rpmG (C2U52_08860): large subunit ribosomal protein L33 [K02913]
* rpmH (C2U52_08290): large subunit ribosomal protein L34 [K02914]
* C2U52_30505: 50S ribosomal protein L36 [K02919]
* C2U52_04745: 50S ribosomal protein L9 [K02939]
* C2U52_10630: 30S ribosomal protein S14 [K02954]
* C2U52_15080: 30S ribosomal protein S16 [K02959]
* rpsR (C2U52_04750): small subunit ribosomal protein S18 [K02963]
* rpsB (C2U52_02560): small subunit ribosomal protein S2 [K02967]
* C2U52_12230: 30S ribosomal protein S21 [K02970]
* rpsE (C2U52_10650): small subunit ribosomal protein S5 [K02988]

Name of this pathway: Ribosome - Enterobacteriaceae bacterium ENNIH2
KEGG pathway ebc03010
Class: Genetic Information Processing > Translation
